KBase model GCF_000014805.1: Glutathione metabolism
Organism: Aeromonas hydrophila subsp. hydrophila ATCC 7966
6 reactions and 12 genes.
The model file names no subsystems; reactions are grouped by the subsystem or pathway that their identifiers have in BiGG, VMH, KEGG or MetaCyc, so a group may be only a fragment of its pathway.

reaction | equation | compartment | EC | gene rule | PMID
rxn00351_c0: gamma-L-Glutamyl-L-cysteine:glycine ligase (ADP-forming) | ATP + Glycine + gamma-Glutamylcysteine -> ADP + Phosphate + GSH + H+ | cytosol | 6.3.2.3 | gshB [AHA_3128] | -
rxn00205_c0: Glutathione:hydrogen-peroxide oxidoreductase | H2O2 + 2 GSH -> 2 H2O + Oxidized glutathione | cytosol | 1.11.1.9 | AHA_RS03240 [AHA_0644] and AHA_RS12155 [AHA_2406] | -
rxn00086_c0: glutathione:NADP+ oxidoreductase | NADP + 2 GSH <-> NADPH + H+ + Oxidized glutathione | cytosol | 1.6.4.2, 1.8.1.7 | gorA [AHA_0019] | -
rxn00350_c0: glutathione gamma-glutamylaminopeptidase | H2O + GSH <-> L-Glutamate + Cys-Gly | cytosol | 2.3.2.2, 3.4.19.13 | ggt [AHA_3049] | -
rxn00646_c0: L-Glutamate:L-cysteine gamma-ligase (ADP-forming) | ATP + L-Glutamate + L-Cysteine -> ADP + Phosphate + H+ + gamma-Glutamylcysteine | cytosol | 6.3.2.2 | gshA [AHA_0720] | -
rxn00650_c0: L-cysteinylglycine dipeptidase | H2O + Cys-Gly <-> Glycine + L-Cysteine | cytosol | 3.4.11.1, 3.4.11.2, 3.4.11.23 | map [AHA_1172] or pepA [AHA_3700] or pepN [AHA_2290] or AHA_RS17335 [AHA_3426] or (pepB [AHA_1754] and pepB [AHA_1753]) or iadA [AHA_1682] | -

Genes: gshB, gshA, map, pepA, pepN, AHA_RS17335, pepB, iadA, AHA_RS03240, AHA_RS12155, ggt, gorA